tRNA metabolism in Saccharomyces cerevisiae S288C
Subsystem of Model Exported from COBRA Toolbox (hongzhonglu/yeast_GEM_multi_omics_analysis), a genome-scale metabolic model of Saccharomyces cerevisiae S288C. It holds 25 reactions and 25 genes.

1. arginyl-tRNA synthetase (r_0209)
   ATP + L-arginine + tRNA(Arg) => AMP + Arg-tRNA(Arg) + diphosphate  (cytoplasm)
   Genes: YDR341C

2. Asparaginyl-tRNA synthetase (r_0212)
   ATP + L-asparagine + tRNA(Asn) => AMP + Asn-tRNA(Asn) + diphosphate  (cytoplasm)
   Genes: DED81 [YHR019C]

3. Aspartyl-tRNA synthetase (r_0220)
   ATP + L-aspartate + tRNA(Asp) => AMP + Asp-tRNA(Asp) + diphosphate  (cytoplasm)
   Genes: DPS1 [YLL018C]

4. cysteinyl-tRNA synthetase (r_0313)
   ATP + L-cysteine + tRNA(Cys) => AMP + Cys-tRNA(Cys) + diphosphate  (cytoplasm)
   Genes: CRS1 [YNL247W]

5. glutaminyl-tRNA synthetase (r_0478)
   ATP + L-glutamine + tRNA(Gln) => AMP + diphosphate + Gln-tRNA(Gln)  (cytoplasm)
   Genes: GLN4 [YOR168W]

6. glutamyl-tRNA synthetase (r_0479)
   ATP + L-glutamate + tRNA(Glu) => AMP + diphosphate + Glu-tRNA(Glu)  (cytoplasm)
   Genes: GUS1 [YGL245W]

7. histidyl-tRNA synthetase (r_0539)
   ATP + L-histidine + tRNA(His) => AMP + diphosphate + His-tRNA(His)  (cytoplasm)
   Genes: HTS1 [YPR033C]

8. histidyl-tRNA synthetase (r_0540)
   ATP + L-histidine + tRNA(His) => AMP + diphosphate + His-tRNA(His)  (cytoplasm)
   Genes: HTS1 [YPR033C]

9. isoleucyl-tRNA synthetase (r_0665)
   ATP + L-isoleucine + tRNA(Ile) => AMP + diphosphate + Ile-tRNA(Ile)  (cytoplasm)
   Genes: ILS1 [YBL076C]

10. leucyl-tRNA synthetase (r_0701)
   ATP + L-leucine + tRNA(Leu) => AMP + diphosphate + Leu-tRNA(Leu)  (cytoplasm)
   Genes: CDC60 [YPL160W]

11. lysyl-tRNA synthetase (r_0711)
   ATP + L-lysine + tRNA(Lys) => AMP + diphosphate + Lys-tRNA(Lys)  (cytoplasm)
   Genes: KRS1 [YDR037W]

12. lysyl-tRNA synthetase (r_0712)
   ATP + L-lysine + tRNA(Lys) => AMP + diphosphate + Lys-tRNA(Lys)  (cytoplasm)
   Genes: MSK1 [YNL073W]

13. methionyl-tRNA synthetase (r_0729)
   ATP + L-methionine + tRNA(Met) => AMP + diphosphate + Met-tRNA(Met)  (cytoplasm)
   Genes: MES1 [YGR264C]

14. phenylalanyl-tRNA synthetase (r_0852)
   ATP + L-phenylalanine + tRNA(Phe) => AMP + diphosphate + Phe-tRNA(Phe)  (cytoplasm)
   Genes: FRS2 [YFL022C] and FRS1 [YLR060W]

15. prolyl-tRNA synthetase (r_0941)
   ATP + L-proline + tRNA(Pro) => AMP + diphosphate + Pro-tRNA(Pro)  (cytoplasm)
   Genes: YHR020W
   Note: model.S(601,719) curated (PR #222)

16. seryl-tRNA synthetase (r_0995)
   ATP + L-serine + tRNA(Ser) => AMP + diphosphate + Ser-tRNA(Ser)  (cytoplasm)
   Genes: SES1 [YDR023W] or DIA4 [YHR011W]

17. threonyl-tRNA synthetase (r_1042)
   ATP + L-threonine + tRNA(Thr) => AMP + diphosphate + Thr-tRNA(Thr)  (cytoplasm)
   Genes: THS1 [YIL078W]

18. tryptophanyl-tRNA synthetase (r_1057)
   ATP + L-tryptophan + tRNA(Trp) => AMP + diphosphate + Trp-tRNA(Trp)  (cytoplasm)
   Genes: WRS1 [YOL097C]

19. valyl-tRNA synthetase (r_1089)
   ATP + L-valine + tRNA(Val) => AMP + diphosphate + Val-tRNA(Val)  (cytoplasm)
   Genes: VAS1 [YGR094W]

20. valyl-tRNA synthetase (r_1090)
   ATP + L-valine + tRNA(Val) => AMP + diphosphate + Val-tRNA(Val)  (cytoplasm)
   Genes: VAS1 [YGR094W]

21. D-aminoacyl-tRNA deacylase (DTD) (EC 3.1.1.96) (D-tyrosyl-tRNA(Tyr) deacylase) (Gly-tRNA(Ala) deacylase) (EC 3.1.1.-) (r_4218)
   H2O + Glycyl-tRNA(Ala) <=> H+ + L-glycine + tRNA(Ala)  (cytoplasm)
   Genes: DTD1 [YDL219W]
   Note: added after new annotation (PR #142) | model.S(601,3584) curated (PR #222)

22. glycyl-tRNA synthetase (r_0512)
   ATP + L-glycine + tRNA(Gly) => AMP + diphosphate + Gly-tRNA(Gly)  (cytoplasm)
   Genes: GRS1 [YBR121C] or GRS2 [YPR081C]

23. alanyl-tRNA synthetase (r_0157)
   ATP + L-alanine + tRNA(Ala) => Ala-tRNA(Ala) + AMP + diphosphate  (cytoplasm)
   Genes: ALA1 [YOR335C]

24. D-aminoacyl-tRNA deacylase (DTD) (EC 3.1.1.96) (D-tyrosyl-tRNA(Tyr) deacylase) (Gly-tRNA(Ala) deacylase) (EC 3.1.1.-) (r_4219)
   H2O + D-tyrosyl-tRNA(Tyr) <=> H+ + tRNA(Tyr) + D-tyrosine  (cytoplasm)
   Genes: DTD1 [YDL219W]
   Note: added after new annotation (PR #142)

25. tyrosyl-tRNA synthetase (r_1066)
   ATP + L-tyrosine + tRNA(Tyr) => AMP + diphosphate + Tyr-tRNA(Tyr)  (cytoplasm)
   Genes: TYS1 [YGR185C]

Genes: ALA1, YDR341C, DED81, DPS1, CRS1, GLN4, GUS1, GRS1, GRS2, HTS1, ILS1, CDC60, KRS1, MSK1, MES1, FRS2, FRS1, YHR020W, SES1, DIA4, THS1, WRS1, TYS1, VAS1, DTD1